glucosylglycerol biosynthesis in Turicibacter sanguinis
Subsystem of Generated by homology with MetaCyc database (JunGeng/Microbiota-D3), a genome-scale metabolic model of Turicibacter sanguinis. It holds 3 reactions and 4 genes.

- glycerone phosphate + NADH-P-OR-NOP + H+ -> sn-glycerol 3-phosphate + NAD(P)+ in the system. glycerol-3-phosphate dehydrogenase (EC 1.1.1.94), encoded by WP_055274794.1.
- ATP + alpha-D-glucopyranose 1-phosphate + H+ -> ADP-alpha-D-glucose + diphosphate in the system. ADP-glucose pyrophosphorylase;glucose 1-phosphate adenylyltransferase;glucose-1-phosphate adenylyltransferase (EC 2.7.7.27), encoded by WP_055275601.1 or WP_055277643.1.
- alpha-D-glucopyranose 1-phosphate <-> D-glucose-6-phosphate in the system. phosphoglucomutase;alpha-phosphoglucomutase (EC 5.4.2.2), encoded by WP_055277560.1.

Genes: WP_055274794.1, WP_055275601.1, WP_055277643.1, WP_055277560.1